One subsystem of Model Exported from COBRA Toolbox (emilpaulitz/PCM), a genome-scale metabolic model of an organism or community that the file does not name: 8 reactions and 5 genes.

- O2, oxygen + 3-(4-Hydroxyphenyl)pyruvate → CO2, carbon dioxide + Homogentisate in the chloroplast. 4-hydroxyphenylpyruvate:oxygen oxidoreductase (hydroxylating,decarboxylating); 1.13.11.27, encoded by At1g06570.
- [PR010401] Phytyl_diphosphate + Homogentisate → CO2, carbon dioxide + Diphosphate, Pyrophosphate + 2-Methyl-6-phytylquinol in the chloroplast. phytyl-diphosphate:homogentisate phytyltransferase (decarboxylating) (EC 2.5.1.115), encoded by At2g18950. Imported from aragem model, gpr from Uniprot
- S-Adenosylmethionine + 2-Methyl-6-phytylquinol ⇌ Adenosylhomocysteine + H+, proton + 2,3-Dimethyl-5-phytylquinol in the chloroplast. S-adenosyl-L-methionine:2-methyl-6-phytyl-1,4-benzoquinol C3-methyltransferase (EC 2.1.1.295), encoded by At3g63410.
- S-Adenosylmethionine + beta-Tocopherol ⇌ Adenosylhomocysteine + H+, proton + alpha-Tocopherol in the chloroplast. rxn07339, no gene assigned. Enzyme not yet characterized but beta-tocopherol can be produced and alpha-tocopherol is the most active vitamin E
- 2,3-Dimethyl-5-phytylquinol ⇌ gamma-Tocopherol in the chloroplast. gamma-tocopherol lyase (decyclizing) (EC 5.5.1.24), encoded by At4g32770.
- S-Adenosylmethionine + gamma-Tocopherol → Adenosylhomocysteine + H+, proton + alpha-Tocopherol in the chloroplast. S-adenosyl-L-methionine:gamma-tocopherol 5-O-methyltransferase (EC 2.1.1.95), encoded by At1g64970. Imported from aragem model, gpr from Uniprot
- 2-Methyl-6-phytylquinol ⇌ delta-Tocopherol in the chloroplast. delta-tocopherol lyase (decyclizing) (EC 5.5.1.24), encoded by At4g32770.
- S-Adenosylmethionine + delta-Tocopherol → Adenosylhomocysteine + H+, proton + beta-Tocopherol in the chloroplast. S-adenosyl-L-methionine:delta-tocopherol 5-O-methyltransferase (EC 2.1.1.95), encoded by At1g64970. Imported from aragem model, gpr from Uniprot

Subsystem: MetaCyc:vitamin E biosynthesis (tocopherols)